NT5022 (franciscozorrilla/melanie_screen_GEMs): Pentose and glucuronate interconversions
Organism: an organism or community that the file does not name
3 reactions and 2 genes.
The model file names no subsystems; reactions are grouped by the subsystem or pathway that their identifiers have in BiGG, VMH, KEGG or MetaCyc, so a group may be only a fragment of its pathway.

1. Alpha-N-arabinofuranosidase
   2 H2O + Alpha-L-Arabinan (3 subunits) => 3 L-Arabinose  (extracellular space)
   Genes: NZ_CP028341_1_1682

2. Ribitol transport in via proton symporter
   H+ [extracellular space] + Ribitol [extracellular space] => H+ [cytosol] + Ribitol [cytosol]
   Genes: NZ_CP028341_1_330

3. Ribitol dehydrogenase, EC 1.1.1.56
   NAD+ + Ribitol <=> H+ + NADH + D-Ribulose  (cytosol)

Genes: NZ_CP028341_1_1682, NZ_CP028341_1_330